Generated by homology with MetaCyc database (JunGeng/Microbiota-D3): methylerythritol phosphate pathway I
Organism: Acidaminococcus intestini
6 reactions and 6 genes.

1. isopentenyl-diphosphate Delta-isomerase;isopentenyl-diphosphate delta-isomerase;isopentenyl diphosphate isomerase;isopentenyl pyrophosphate isomerase;IPP isomerase, EC 5.3.3.2
   isopentenyl diphosphate <=> dimethylallyl diphosphate  (system)
   Genes: WP_014128474.1

2. 1-deoxy-D-xylulose-5-phosphate synthase;1-deoxy-D-xylulose 5-phosphate synthase;1-deoxyxylulose-5-phosphate synthase, EC 2.2.1.7
   D-glyceraldehyde 3-phosphate + H+ + pyruvate => CO2 + 1-deoxy-D-xylulose 5-phosphate  (system)
   Genes: dxs

3. 1-deoxy-D-xylulose 5-phosphate reductoisomerase;1-deoxy-D-ribulose 5-phosphate reductoisomerase, EC 1.1.1.267
   2-C-methyl-D-erythritol 4-phosphate + NADP+ <=> 1-deoxy-D-xylulose 5-phosphate + NADPH + H+  (system)
   Genes: NQ562_RS04090

4. 4-(cytidine 5'-diphospho)-2-C-methyl-D-erythritol kinase;4-diphosphocytidyl-2-C-methyl-D-erythritol kinase, EC 2.7.1.148
   4-(cytidine 5'-diphospho)-2-C-methyl-D-erythritol + ATP => 2-phospho-4-(cytidine 5'-diphospho)-2-C-methyl-D-erythritol + ADP + H+  (system)
   Genes: WP_014128196.1

5. 2-C-methyl-D-erythritol 2,4-cyclodiphosphate synthase;2C-methyl-D-erythritol 2,4-cyclodiphosphate synthase, EC 4.6.1.12
   2-phospho-4-(cytidine 5'-diphospho)-2-C-methyl-D-erythritol => 2-C-methyl-D-erythritol-2,4-cyclodiphosphate + CMP  (system)
   Genes: ispD

6. 1-hydroxy-2-methyl-2-(E)-butenyl 4-diphosphate synthase, EC 1.17.7.3
   2-C-methyl-D-erythritol-2,4-cyclodiphosphate + Reduced-flavodoxins => (E)-4-hydroxy-3-methylbut-2-en-1-yl diphosphate + Oxidized-flavodoxins + H+ + H2O  (system)
   Genes: WP_014128721.1